L-homoserine biosynthesis in Parabacteroides merdae ATCC 43184
Subsystem of Generated by homology with MetaCyc database (JunGeng/Microbiota-D3), a genome-scale metabolic model of Parabacteroides merdae ATCC 43184. It holds 3 reactions and 4 genes.

1. homoserine dehydrogenase, EC 1.1.1.3
   L-aspartate 4-semialdehyde + NADH-P-OR-NOP + H+ → L-homoserine + NAD(P)+  (system)
   Genes: thrA
   Rhea 15759; KEGG R01773, R01775

2. aspartate kinase;aspartokinase, EC 2.7.2.4
   ATP + L-aspartate → ADP + L-aspartyl-4-phosphate  (system)
   Genes: thrA or DY317_RS14530 or DY317_RS01195
   Rhea 23779; KEGG R00480

3. aspartate semialdehyde dehydrogenase;aspartate-beta-semialdehyde dehydrogenase;aspartate-semialdehyde dehydrogenase, EC 1.2.1.11
   L-aspartate 4-semialdehyde + NADP+ + phosphate ⇌ L-aspartyl-4-phosphate + NADPH + H+  (system)
   Genes: DY317_RS10925
   Rhea 24287; KEGG R02291

Genes: thrA, DY317_RS14530, DY317_RS01195, DY317_RS10925